De Novo Triacylglycerol Biosynthesis TG(14:0/14:1(9Z)/14:1(9Z)) (SMP0087944, PW088963)

Organism: Rattus norvegicus
Category: Metabolic
Propagated by homology from PW017265

Summary:
A triglyceride (TG, triacylglycerol, TAG, or triacylglyceride) is an ester derived from glycerol and three fatty acids. Triglycerides are the main constituents of body fat in humans and other animals, as well as vegetable fat. They are also present in the blood to enable the bidirectional transference of adipose fat and blood glucose from the liver, and are a major component of human skin oils (Wikipedia). De novo biosynthesis of triglycerides is also known as the phosphatidic acid pathway, and it is mainly associated with the liver and adipose tissue. All membrane-localized enzymes are coloured dark green in the image. First, dihydroxyacetone phosphate (or glycerone phosphate) from glycolysis is used by the cytosolic enzyme glycerol-3-phosphate dehydrogenase [NAD(+)] to synthesize sn-glycerol 3-phosphate. Second, the mitochondrial outer membrane enzyme glycerol-3-phosphate acyltransferase esterifies an acyl-group to the sn-1 position of sn-glycerol 3-phosphate to form 1-acyl-sn-glycerol 3-phosphate (lysophosphatidic acid or LPA). The next three steps are localized to the endoplasmic reticulum membrane. The enzyme 1-acyl-sn-glycerol-3-phosphate acyltransferase converts LPA into phosphatidic acid (1,2-diacyl-sn-glycerol 3-phosphate) by esterifying an acyl-group to the sn-2 position of the glycerol backbone. Next, magnesium-dependent phosphatidate phosphatase catalyzes the conversion of phosphatidic acid into diacylglycerol. Last, the enzyme diacylglycerol O-acyltransferase synthesizes triacylglycerol from diacylglycerol and a fatty acyl-CoA.

Proteins:
Glycerol-3-phosphate dehydrogenase [NAD(+)] (Gpd1l, D3ZAP9); Glycerol-3-phosphate acyltransferase 2, mitochondrial (Gpat2, D3ZI76); 1-acylglycerol-3-phosphate O-acyltransferase 1; Lipin 2; Diacylglycerol O-acyltransferase 1 (Dgat1, Q9ERM3)

Metabolites:
Coenzyme A; DG(14:0/14:1(9Z)/0:0); Dihydroxyacetone phosphate; Glycerol 3-phosphate; Hydrogen Ion; LPA(14:0/0:0); Myristoleoyl-CoA; NAD; NADH; PA(14:0/14:1(9Z)); Phosphate; TG(14:0/14:1(9Z)/14:1(9Z)); Tetradecanoyl-CoA; Water

Steps:
1. NADH + Dihydroxyacetone phosphate + Hydrogen Ion => NAD + Glycerol 3-phosphate; catalyst: Glycerol-3-phosphate dehydrogenase [NAD(+)], cytoplasmic (Gpd1l)
2. Tetradecanoyl-CoA + Glycerol 3-phosphate => Coenzyme A + LPA(14:0/0:0); catalyst: Glycerol-3-phosphate acyltransferase 2, mitochondrial (Gpat2)
3. Transport: LPA(14:0/0:0) [Mitochondrial Outer Membrane] => LPA(14:0/0:0) [Endoplasmic Reticulum Membrane]
4. LPA(14:0/0:0) + Myristoleoyl-CoA => Coenzyme A + PA(14:0/14:1(9Z)); catalyst: 1-acylglycerol-3-phosphate O-acyltransferase 1
5. PA(14:0/14:1(9Z)) + Water => DG(14:0/14:1(9Z)/0:0) + Phosphate; catalyst: Lipin 2
6. DG(14:0/14:1(9Z)/0:0) + Myristoleoyl-CoA => Coenzyme A + TG(14:0/14:1(9Z)/14:1(9Z)); catalyst: Diacylglycerol O-acyltransferase (Dgat1)

Linked pathways:
Glycolysis via Dihydroxyacetone phosphate